iZM4_478 (danlab-uw/zmRBA), a genome-scale metabolic model of Zymomonas mobilis subsp. mobilis ZM4 = ATCC 31821: subsystems with one or two reactions

Energy Metabolism
1. ferredoxin-NADP reductase (FNOR), EC 1.18.1.2
   Ferredoxin (reduced form 4:2) + H+ + NADP+ <-> Ferredoxin (oxidized form 4:2) + NADPH  (cytoplasm)
   Genes: ZMO1753

Folate metabolism
1. 5-formyltetrahydrofolate cyclo-ligase (FTHFCL), EC 6.3.3.2
   5-Formyltetrahydrofolate + ATP -> ADP + 5,10-Methenyltetrahydrofolate + Phosphate  (cytoplasm)
   Genes: ZMO0215

Glyoxylate Metabolism
1. Glycolate dehydrogenase (NAD) (GLYCLTDx), EC 1.1.1.26, 1.1.1.29, 1.1.1.79
   Glyoxylate + H+ + NADH -> Glycolate + NAD+  (cytoplasm)
   Genes: ZMO1883
2. Glycolate dehydrogenase (NADP) (GLYCLTDy), EC 1.1.1.26
   Glyoxylate + H+ + NADPH -> Glycolate + NADP+  (cytoplasm)
   Genes: ZMO1883

Energy metabolism
1. RNF electron transport complex (RNFABCDGEH), flavodoxin (RNFfld)
   3 H+ [periplasm] + 2 flavodoxin semi oxidized [cytoplasm] + NADH [cytoplasm] <-> 2 Flavodoxin reduced [cytoplasm] + NAD+ [cytoplasm] + 4 H+ [cytoplasm]
   Genes: ZMO1814 and ZMO1813 and ZMO1812 and ZMO1811 and ZMO1810 and ZMO1809 and ZMO1808
2. RNF electron transport complex (RNFABCDGEH), ferredoxin (RNFfdx)
   3 H+ [periplasm] + Ferredoxin (oxidized form 4:2) [cytoplasm] + NADH [cytoplasm] <-> Ferredoxin (reduced form 4:2) [cytoplasm] + NAD+ [cytoplasm] + 4 H+ [cytoplasm]
   Genes: ZMO1814 and ZMO1813 and ZMO1812 and ZMO1811 and ZMO1810 and ZMO1809 and ZMO1808

cell envelope biosynthesis
1. ribitol-5-PO4 2-dehydrogenase (NADP+) (RIBDH)
   D-Ribulose 5-phosphate + NADPH + H+ <-> D-ribitol-5-phosphate + NADP+  (cytoplasm)
   Genes: ZMO0353
2. D-ribito-5-PO4 cytidyltransferase (RIBCT)
   D-ribitol-5-phosphate + CTP + H+ <-> CDP-ribitol + Diphosphate  (cytoplasm)
   Genes: ZMO0353